Organism: Saccharomyces cerevisiae
Category: Metabolic

Description:
The biosynthesis of cardiolipin (CL) begins in the endoplasmic reticulum. Glycerone phosphate interacts with an NADPH resulting in the release of NADP and glycerol 3-phosphate. Glycerol 3-phosphate reacts with glycerol-3-phosphate O-acyltransferase resulting in the release of 1-acyl-sn-glycerol 3-phosphate (lysophosphatidic acid or LysoPA). The resulting compound reacts with an acyl-CoA via lysophosphatidate acyltransferase, resulting in the release of a phosphatidic acid (PA or 1,2-diacyl-sn-glycerol 3-phosphate). Phosphatidic acid is transported to the mitochondrial outer membrane. Once in, it gets transported into the mitochondrial inner membrane. The phosphatidic acid reacts with cytidine triphosphate through a phosphatidate cytidyltransferase resulting in the release of a CDP-diacylglycerol (CDP-DG). The resulting compound reacts with a glycerol 3-phosphate through a CDP-diacylglycerol-glycerol-3-phosphate 3-phosphatidyltransferase resulting in the release of cytidine monophosphate and phosphatidylglycerophosphate (PGP). PGP reacts with phosphatidylglycerophosphatase GEP4 resulting in the release of phosphatidylglycerol (PG). PG reacts with a CDP-DG through a cardiolipin synthase resulting in the release of CL and cytidine monophosphate. Cardiolipin remodelling begins with the removal of an acyl chain to form 1-monolysocardiolipin (1-MLCL) via the lipase Cld1p. This is followed by the enzyme Taz1p transferring an acyl chain from a phospholipid (e.g. phosphatidylcholine) to reform cardiolipin.

Steps:
1. Hydrogen Ion + Glycerone phosphate + NADPH => NADP + Glycerol 3-phosphate
2. (2E)-Hexadecenoyl-CoA + Glycerol 3-phosphate => Coenzyme A + 1-palmitoylglycerol 3-phosphate; enzyme: Glycerol-3-phosphate O-acyltransferase (GPT2, SCT1)
3. Palmityl-CoA + 1-palmitoylglycerol 3-phosphate => Coenzyme A + PA(16:1(9Z)/16:1(11Z)); enzyme: oleoyl-CoA: lysophosphatidate acyltransferase (LOA1, ALE1, TGL4, SLC1, TGL5)
4. Transport: PA(16:1(9Z)/16:1(11Z)) [Endoplasmic Reticulum] => PA(16:1(9Z)/16:1(11Z)) [Mitochondrial Outer Membrane]; transporter: ERMES COMPLEX (MMM1, MDM12, MDM10, MDM34)
5. Transport: PA(16:1(9Z)/16:1(11Z)) [Mitochondrial Outer Membrane] => PA(16:1(9Z)/16:1(11Z)) [Inner Membrane]; transporter: Ups1/Mdm35p heterodimer (UPS1, MDM35)
6. Cytidine triphosphate + Hydrogen Ion + PA(16:1(9Z)/16:1(11Z)) => CDP-DG(16:1(9Z)/16:1(11Z)) + Pyrophosphate; enzyme: Phosphatidate cytidylyltransferase (CDS1, TAM41); EC 2.7.7.41
7. CDP-DG(16:1(9Z)/16:1(11Z)) + Glycerol 3-phosphate => Cytidine monophosphate + Hydrogen Ion + PGP(16:1(9Z)/16:1(11Z)); enzyme: CDP-diacylglycerol--glycerol-3-phosphate 3-phosphatidyltransferase (PGS1); EC 2.7.8.5
8. Water + PGP(16:1(9Z)/16:1(11Z)) => Phosphate + PG(16:1(9Z)/16:1(11Z)); enzyme: Phosphatidylglycerophosphatase GEP4, mitochondrial (GEP4); EC 3.1.3.27
9. CDP-DG(18:1(11Z)/20:0) + PG(16:1(9Z)/16:1(11Z)) => Cytidine monophosphate + CL(16:1(9Z)/16:1(11Z)/18:1(11Z)/20:0) + Hydrogen Ion; enzyme: Cardiolipin synthase (CMP-forming) (CRD1); EC 2.7.8.41
10. CL(16:1(9Z)/16:1(11Z)/18:1(11Z)/20:0) => CL(16:1(9Z)/16:1(11Z)/18:1(11Z)/20:0) (the change is not specified)
11. CL(16:1(9Z)/16:1(11Z)/18:1(11Z)/20:0) => 1-MLCL(0:0/16:0/16:0/16:0); enzyme: lipase Cldp1 (CENPK1137D_3078)
12. 1-MLCL(0:0/16:0/16:0/16:0) => 2-MLCL(16:0/16:0/16:0/0:0)
13. 2-MLCL(16:0/16:0/16:0/0:0) => 2-MLCL(16:0/16:0/16:0/0:0) (the change is not specified)
14. 2-MLCL(16:0/16:0/16:0/0:0) => CL(16:1(9Z)/16:1(11Z)/18:1(11Z)/20:0); enzyme: transacylase Taz1p (CENPK1137D_1833)

Proteins:
Glycerol-3-phosphate O-acyltransferase 2 (GPT2, P36148); Glycerol-3-phosphate O-acyltransferase 1 (SCT1, P32784); acyl-CoA:lyso-phospholipid acyltransferase (ALE1, Q08548); Probable 1-acyl-sn-glycerol-3-phosphate acyltransferase (SLC1, P33333); Lipase 4 (TGL4, P36165); Lysophosphatidic acid:oleoyl-CoA acyltransferase 1 (LOA1, Q06508); Lipase 5 (TGL5, Q12043); CDP-diacylglycerol--glycerol-3-phosphate 3-phosphatidyltransferase (PGS1, P25578); Phosphatidate cytidylyltransferase, mitochondrial (TAM41, P53230); Phosphatidylglycerophosphatase GEP4, mitochondrial (GEP4, P38812); Protein UPS1, mitochondrial (UPS1, Q05776); Mitochondrial distribution and morphology protein 34 (MDM34, P53083); Phosphatidate cytidylyltransferase (CDS1, P38221); Mitochondrial distribution and morphology protein 35 (MDM35, O60200); Maintenance of mitochondrial morphology protein 1 (MMM1, P41800); Mitochondrial distribution and morphology protein 10 (MDM10, P18409); Mitochondrial distribution and morphology protein 12 (MDM12, Q92328); Cardiolipin synthase (CMP-forming) (CRD1, Q07560); lipase Cldp1 (CENPK1137D_3078, N1P9W4); transacylase Taz1p (CENPK1137D_1833, N1NWI7)

Metabolites:
(2E)-Hexadecenoyl-CoA; 1-MLCL(0:0/16:0/16:0/16:0); 1-palmitoylglycerol 3-phosphate; 2-MLCL(16:0/16:0/16:0/0:0); CDP-DG(16:1(9Z)/16:1(11Z)); CDP-DG(18:1(11Z)/20:0); CL(16:1(9Z)/16:1(11Z)/18:1(11Z)/20:0); Coenzyme A; Cytidine monophosphate; Cytidine triphosphate; Glycerol 3-phosphate; Glycerone phosphate; Hydrogen Ion; NADP; NADPH; PA(16:1(9Z)/16:1(11Z)); PG(16:1(9Z)/16:1(11Z)); PGP(16:1(9Z)/16:1(11Z)); Palmityl-CoA; Phosphate; Pyrophosphate; Water

References:
PMID 24184646

Pathway: Cardiolipin Biosynthesis CL(16:1(9Z)/16:1(11Z)/18:1(11Z)/20:0) (SMP0011964, PW012822)